Path2Models BMID000000142748: Galactose metabolism
Organism: Enterococcus hirae (strain ATCC 9790 / DSM 20160 / JCM 8729 / LMG 6399 / NBRC 3181 / NCIMB 6459 / NCDO 1258)
26 reactions and 17 genes.
The model assigns no subsystems; reactions are grouped by the KEGG pathway of their KEGG reaction, so a group may be only a fragment of its pathway. Arrows are two-way because the pipeline did not curate directions.

reaction | equation | compartment | EC | gene rule | PMID
alpha-D-Glucose 1-phosphate 1,6-phosphomutase | alpha-D-glucose 6-phosphate(2-) <=> alpha-D-glucose 1-phosphate(2-) | intracellular | 5.4.2.10, 5.4.2.2, 5.4.2.5, 5.4.2.6, 5.4.2.8 | EHR_08815 | -
UTP:alpha-D-glucose-1-phosphate uridylyltransferase | H(+) + diphosphate(3-) + UDP-D-glucose(2-) <=> H(+) + UTP (3-) + alpha-D-glucose 1-phosphate(2-) | intracellular | 2.7.7.9 | EHR_08705 | -
UDP-glucose:alpha-D-galactose-1-phosphate uridylyltransferase | alpha-D-galactose 1-phosphate(2-) + UDP-D-glucose(2-) <=> alpha-D-glucose 1-phosphate(2-) + UDP-alpha-D-galactose | intracellular | 2.7.7.12 | EHR_10140 | -
UDP-glucose 4-epimerase | UDP-D-glucose(2-) <=> UDP-alpha-D-galactose | intracellular | 5.1.3.2 | EHR_00085 or EHR_10135 | -
UTP:alpha-D-galactose-1-phosphate uridylyltransferase | H(+) + diphosphate(3-) + UDP-alpha-D-galactose <=> H(+) + UTP (3-) + alpha-D-galactose 1-phosphate(2-) | intracellular | 2.7.7.10 | EHR_10140 | -
ATP:D-galactose 1-phosphotransferase | H(+) + alpha-D-galactose 1-phosphate(2-) + ADP <=> ATP + D-galactopyranose | intracellular | 2.7.1.6 | EHR_06845 | -
R03634 | raffinose + D-galactopyranose <=> stachyose + H2O | intracellular | 3.2.1.22 | EHR_10870 | -
Stachyose fructohydrolase | stachyose + H2O <=> beta-D-fructofuranose + manninotriose | intracellular | 3.2.1.26 | EHR_13545 | -
R05549 | melibiose + D-galactopyranose <=> manninotriose + H2O | intracellular | 3.2.1.22 | EHR_10870 | -
sucrose glucohydrolase | sucrose + H2O <=> beta-D-fructofuranose + D-glucopyranose | intracellular | 3.2.1.10, 3.2.1.20, 3.2.1.26, 3.2.1.48 | EHR_11860 | -
Raffinose fructohydrolase | H2O + raffinose <=> melibiose + beta-D-fructofuranose | intracellular | 3.2.1.26 | EHR_13545 | -
melibiose galactohydrolase | melibiose + H2O <=> D-glucopyranose + D-galactopyranose | intracellular | 3.2.1.20, 3.2.1.22 | EHR_10870 | -
Raffinose galactohydrolase | H2O + raffinose <=> sucrose + D-galactopyranose | intracellular | 3.2.1.22 | EHR_10870 | -
Galactosylglycerol galactohydrolase | H2O + 3-beta-D-galactosyl-sn-glycerol <=> alditol + D-galactopyranose | intracellular | 3.2.1.22 | EHR_10870 | -
Epimelibiose galactohydrolase | H2O + Epimelibiose <=> D-mannopyranose + D-galactopyranose | intracellular | 3.2.1.22 | EHR_10870 | -
Melibiitol galactohydrolase | H2O + 1-O-β-D-glucopyranosyl-D-mannitol <=> D-glucitol + D-galactopyranose | intracellular | 3.2.1.22 | EHR_10870 | -
3-O-alpha-D-Galactosyl-1D-myo-inositol galactohydrolase | H2O + alpha-D-galactosyl-(1->3)-1D-myo-inositol <=> myo-inositol + D-galactopyranose | intracellular | 3.2.1.22 | EHR_10870 | -
Galactan galactohydrolase | H2O + galactan <=> galactan + D-galactopyranose | intracellular | 3.2.1.23 | EHR_01705 | -
UTP:D-Tagatose 6-phosphate 1-phosphotransferase | 2 H(+) + D-tagatose 1,6-bisphosphate + UDP <=> UTP (3-) + D-tagatofuranose 6-phosphate(2-) | intracellular | 2.7.1.11 | EHR_14015 or EHR_01715 | -
ATP:D-tagatose-6-phosphate 1-phosphotransferase | H(+) + D-tagatose 1,6-bisphosphate + ADP <=> ATP + D-tagatofuranose 6-phosphate(2-) | intracellular | 2.7.1.11, 2.7.1.144, 2.7.1.145, 2.7.1.56 | EHR_01715 or EHR_14015 | -
CTP:D-Tagatose 6-phosphate 1-phosphotransferase | 2 H(+) + D-tagatose 1,6-bisphosphate + CDP <=> CTP(3-) + D-tagatofuranose 6-phosphate(2-) | intracellular | 2.7.1.11 | EHR_14015 or EHR_01715 | -
ITP:D-Tagatose 6-phosphate 1-phosphotransferase | 2 H(+) + D-tagatose 1,6-bisphosphate + IDP <=> ITP(3-) + D-tagatofuranose 6-phosphate(2-) | intracellular | 2.7.1.11 | EHR_14015 or EHR_01715 | -
ATP:alpha-D-glucose 6-phosphotransferase | H(+) + alpha-D-glucose 6-phosphate(2-) + ADP <=> ATP + alpha-D-glucose | intracellular | 2.7.1.1, 2.7.1.2 | EHR_10100 | -
alpha-D-Glucose 6-phosphate phosphohydrolase | H2O + alpha-D-glucose 6-phosphate(2-) <=> phosphate + alpha-D-glucose | intracellular | 3.1.3.9 | EHR_10100 | -
Protein-N(pai)-phosphohistidine:sugar N(pai)-phosphotransferase | 2 H(+) + galactitol 1-phosphate + Protein histidine <=> galactitol + Protein N(pi)-phospho-L-histidine | intracellular | 2.7.1.69 | EHR_05265 or EHR_05270 or EHR_05275 | -
D-tagatose 1,6-bisphosphate D-glyceraldehyde-3-phosphate-lyase (glycerone-phosphate-forming) | D-tagatose 1,6-bisphosphate <=> D-glyceraldehyde 3-phosphate + glycerone phosphate | intracellular | 4.1.2.40 | EHR_13805 | -